Biosynthesis of cofactors - Acinetobacter baumannii MDR-ZJ06 (part 1 of 2)
KEGG pathway abz01240
Organism: Acinetobacter baumannii MDR-ZJ06 (Prokaryotes > Bacteria > other Gammaproteobacteria > Acinetobacter)
Genes are placed on KEGG's reference pathway by orthology. The organism may not use every step.
Class: Pathway map

Heme biosynthesis, plants and bacteria, glutamate => heme (module M00121, complete in this genome):
Step 1: L-Glutamate => L-Glutamyl-tRNA(Glu). tRNA(Glu) + L-Glutamate + ATP <=> L-Glutamyl-tRNA(Glu) + Diphosphate + AMP (R05578, EC 6.1.1.17). Catalysed by glutamyl-tRNA synthetase: ABZJ_03592.
Step 2: L-Glutamyl-tRNA(Glu) => (S)-4-Amino-5-oxopentanoate. L-Glutamyl-tRNA(Glu) + NADPH + H+ <=> (S)-4-Amino-5-oxopentanoate + tRNA(Glu) + NADP+ (R04109, EC 1.2.1.70). Catalysed by glutamyl-tRNA reductase: ABZJ_00832.
Step 3: (S)-4-Amino-5-oxopentanoate => 5-Aminolevulinate. 5-Aminolevulinate <=> (S)-4-Amino-5-oxopentanoate (R02272, EC 5.4.3.8). Catalysed by glutamate-1-semialdehyde 2,1-aminomutase: ABZJ_02919.
Step 4: 5-Aminolevulinate => Porphobilinogen. 2 5-Aminolevulinate <=> Porphobilinogen + 2 H2O (R00036, EC 4.2.1.24). Catalysed by porphobilinogen synthase: hemB (ABZJ_00898).
Step 5: Porphobilinogen => Hydroxymethylbilane. 4 Porphobilinogen + H2O <=> Hydroxymethylbilane + 4 Ammonia (R00084, EC 2.5.1.61). Catalysed by hydroxymethylbilane synthase: ABZJ_00311.
Step 6: Hydroxymethylbilane => Uroporphyrinogen III. Hydroxymethylbilane <=> Uroporphyrinogen III + H2O (R03165, EC 4.2.1.75). Catalysed by uroporphyrinogen-III synthase: ABZJ_00312.
Step 7: Uroporphyrinogen III => Coproporphyrinogen III. Uroporphyrinogen III <=> Coproporphyrinogen III + 4 CO2 (R03197, EC 4.1.1.37). Catalysed by uroporphyrinogen decarboxylase: ABZJ_02762.
Step 8: Coproporphyrinogen III => Protoporphyrinogen IX. Coproporphyrinogen III + Oxygen <=> Protoporphyrinogen IX + 2 CO2 + 2 H2O (R03220, EC 1.3.3.3). Catalysed by coproporphyrinogen III oxidase: ABZJ_03491.
Step 9: Protoporphyrinogen IX => Protoporphyrin. Protoporphyrinogen IX + 3 Acceptor <=> Protoporphyrin + 3 Reduced acceptor (R12605, EC 1.3.99.-). Catalysed by protoporphyrinogen IX oxidase: hemJ (ABZJ_00853).
Step 10: Protoporphyrin => Heme. Protoporphyrin + Fe2+ <=> Heme + 2 H+ (R00310, EC 4.98.1.1). Catalysed by protoporphyrin/coproporphyrin ferrochelatase: ABZJ_00420.

Pimeloyl-ACP biosynthesis, BioC-BioH pathway, malonyl-ACP => pimeloyl-ACP (module M00572, complete in this genome):
Step 1: Malonyl-[acyl-carrier protein] => Malonyl-[acp] methyl ester. S-Adenosyl-L-methionine + Malonyl-[acyl-carrier protein] <=> S-Adenosyl-L-homocysteine + Malonyl-[acp] methyl ester (R09543, EC 2.1.1.197). Catalysed by malonyl-CoA O-methyltransferase: bioC (ABZJ_00808).
Step 2: Malonyl-[acp] methyl ester => 3-Ketoglutaryl-[acp] methyl ester. Malonyl-[acp] methyl ester + Malonyl-[acyl-carrier protein] <=> 3-Ketoglutaryl-[acp] methyl ester + CO2 + Acyl-carrier protein (R10115, EC 2.3.1.179, 2.3.1.41). Catalysed by 3-oxoacyl-[acyl-carrier-protein] synthase I: ABZJ_00113, ABZJ_00562, ABZJ_00854; 3-oxoacyl-[acyl-carrier-protein] synthase II: ABZJ_00565.
Step 3: 3-Ketoglutaryl-[acp] methyl ester => 3-Hydroxyglutaryl-[acp] methyl ester. 3-Ketoglutaryl-[acp] methyl ester + NADPH + H+ <=> 3-Hydroxyglutaryl-[acp] methyl ester + NADP+ (R10116, EC 1.1.1.100). Catalysed by 3-oxoacyl-[acyl-carrier protein] reductase: fabG (ABZJ_00564), fabG (ABZJ_00818), ABZJ_01610, ABZJ_02125, ABZJ_02151, ABZJ_02406.
Step 4: 3-Hydroxyglutaryl-[acp] methyl ester => Enoylglutaryl-[acp] methyl ester. 3-Hydroxyglutaryl-[acp] methyl ester <=> Enoylglutaryl-[acp] methyl ester + H2O (R10117, EC 4.2.1.59). Catalysed by 3-hydroxyacyl-[acyl-carrier-protein] dehydratase: fabZ (ABZJ_02269).
Step 5: Enoylglutaryl-[acp] methyl ester => Glutaryl-[acp] methyl ester. Enoylglutaryl-[acp] methyl ester + NADPH + H+ <=> Glutaryl-[acp] methyl ester + NADP+ (R10118, EC 1.3.1.10). Catalysed by enoyl-[acyl-carrier protein] reductase I: ABZJ_00574.
Step 6: Glutaryl-[acp] methyl ester => 3-Ketopimeloyl-[acp] methyl ester. Glutaryl-[acp] methyl ester + Malonyl-[acyl-carrier protein] <=> 3-Ketopimeloyl-[acp] methyl ester + CO2 + Acyl-carrier protein (R10119, EC 2.3.1.179, 2.3.1.41). Catalysed by 3-oxoacyl-[acyl-carrier-protein] synthase I: ABZJ_00113, ABZJ_00562, ABZJ_00854; 3-oxoacyl-[acyl-carrier-protein] synthase II: ABZJ_00565.
Step 7: 3-Ketopimeloyl-[acp] methyl ester => 3-Hydroxypimeloyl-[acp] methyl ester. 3-Ketopimeloyl-[acp] methyl ester + NADPH + H+ <=> 3-Hydroxypimeloyl-[acp] methyl ester + NADP+ (R10120, EC 1.1.1.100). Catalysed by 3-oxoacyl-[acyl-carrier protein] reductase: fabG, ABZJ_01610, ABZJ_02125, ABZJ_02151, ABZJ_02406.
Step 8: 3-Hydroxypimeloyl-[acp] methyl ester => Enoylpimeloyl-[acp] methyl ester. 3-Hydroxypimeloyl-[acp] methyl ester <=> Enoylpimeloyl-[acp] methyl ester + H2O (R10121, EC 4.2.1.59). Catalysed by 3-hydroxyacyl-[acyl-carrier-protein] dehydratase: fabZ.
Step 9: Enoylpimeloyl-[acp] methyl ester => Pimeloyl-[acyl-carrier protein] methyl ester. Enoylpimeloyl-[acp] methyl ester + NADPH + H+ <=> Pimeloyl-[acyl-carrier protein] methyl ester + NADP+ (R10122, EC 1.3.1.10). Catalysed by enoyl-[acyl-carrier protein] reductase I: ABZJ_00574.
Step 10: Pimeloyl-[acyl-carrier protein] methyl ester => Pimeloyl-[acyl-carrier protein]. Pimeloyl-[acyl-carrier protein] methyl ester + H2O <=> Pimeloyl-[acyl-carrier protein] + Methanol (R09725, EC 3.1.1.85). Catalysed by pimeloyl-[acyl-carrier protein] methyl ester esterase: ABZJ_00805.

Siroheme biosynthesis, glutamyl-tRNA => siroheme (module M00846, complete in this genome):
Step 1: L-Glutamyl-tRNA(Glu) => (S)-4-Amino-5-oxopentanoate. Reaction R04109 (ABZJ_00832), as in step 2 of module M00121.
Step 2: (S)-4-Amino-5-oxopentanoate => 5-Aminolevulinate. Reaction R02272 (ABZJ_02919), as in step 3 of module M00121.
Step 3: 5-Aminolevulinate => Porphobilinogen. Reaction R00036 (hemB), as in step 4 of module M00121.
Step 4: Porphobilinogen => Hydroxymethylbilane. Reaction R00084 (ABZJ_00311), as in step 5 of module M00121.
Step 5: Hydroxymethylbilane => Uroporphyrinogen III. Reaction R03165 (ABZJ_00312), as in step 6 of module M00121.
Step 6: Uroporphyrinogen III => Precorrin 2. 2 S-Adenosyl-L-methionine + Uroporphyrinogen III <=> 2 S-Adenosyl-L-homocysteine + Precorrin 2 (R03194, EC 2.1.1.107). Catalysed by uroporphyrin-III C-methyltransferase / precorrin-2 dehydrogenase / sirohydrochlorin ferrochelatase: cobA (ABZJ_03157).
Step 7: Precorrin 2 => Sirohydrochlorin. Precorrin 2 + NAD+ <=> Sirohydrochlorin + NADH + H+ (R03947, EC 1.3.1.76). Catalysed by uroporphyrin-III C-methyltransferase / precorrin-2 dehydrogenase / sirohydrochlorin ferrochelatase: cobA.
Step 8: Sirohydrochlorin => Siroheme. Siroheme + 2 H+ <=> Fe2+ + Sirohydrochlorin (R02864, EC 4.99.1.4). Catalysed by uroporphyrin-III C-methyltransferase / precorrin-2 dehydrogenase / sirohydrochlorin ferrochelatase: cobA.

Tetrahydrofolate biosynthesis, GTP => THF (module M00126, complete in this genome):
Step 1: GTP => Formamidopyrimidine nucleoside triphosphate. GTP + H2O <=> Formamidopyrimidine nucleoside triphosphate (R00428, EC 3.5.4.16). Catalysed by GTP cyclohydrolase IA: folE (ABZJ_02755).
Step 2: Formamidopyrimidine nucleoside triphosphate => 2,5-Diaminopyrimidine nucleoside triphosphate. Formamidopyrimidine nucleoside triphosphate + H2O <=> 2,5-Diaminopyrimidine nucleoside triphosphate + Formate (R05046, EC 3.5.4.16). Catalysed by GTP cyclohydrolase IA: folE.
Step 3: 2,5-Diaminopyrimidine nucleoside triphosphate <=> 2,5-Diamino-6-(5'-triphosphoryl-3',4'-trihydroxy-2'-oxopentyl)-amino-4-oxopyrimidine (R05048, EC 3.5.4.16). Catalysed by GTP cyclohydrolase IA: folE.
Step 4: 2,5-Diamino-6-(5'-triphosphoryl-3',4'-trihydroxy-2'-oxopentyl)-amino-4-oxopyrimidine => 7,8-Dihydroneopterin 3'-triphosphate. 7,8-Dihydroneopterin 3'-triphosphate + H2O <=> 2,5-Diamino-6-(5'-triphosphoryl-3',4'-trihydroxy-2'-oxopentyl)-amino-4-oxopyrimidine (R04639, EC 3.5.4.16). Catalysed by GTP cyclohydrolase IA: folE.
Step 5: 7,8-Dihydroneopterin 3'-triphosphate => Dihydroneopterin phosphate. Reaction R04638. No gene is listed for this step.
Step 6: Dihydroneopterin phosphate => 7,8-Dihydroneopterin. Reaction R04621. No gene is listed for this step.
- Alternative to steps 5-6: 7,8-Dihydroneopterin 3'-triphosphate => 7,8-Dihydroneopterin. 7,8-Dihydroneopterin 3'-triphosphate + 3 H2O <=> 7,8-Dihydroneopterin + 3 Orthophosphate (R04620, EC 3.1.3.1). Catalysed by alkaline phosphatase D: ABZJ_03106.
Step 7: 7,8-Dihydroneopterin => 6-(Hydroxymethyl)-7,8-dihydropterin. 7,8-Dihydroneopterin <=> Glycolaldehyde + 6-(Hydroxymethyl)-7,8-dihydropterin (R03504, EC 4.1.2.25). Catalysed by 7,8-dihydroneopterin aldolase/epimerase/oxygenase: folB (ABZJ_02495).
Step 8: 6-(Hydroxymethyl)-7,8-dihydropterin => 6-Hydroxymethyl-7,8-dihydropterin diphosphate. ATP + 6-(Hydroxymethyl)-7,8-dihydropterin <=> AMP + 6-Hydroxymethyl-7,8-dihydropterin diphosphate (R03503, EC 2.7.6.3). Catalysed by 2-amino-4-hydroxy-6-hydroxymethyldihydropteridine diphosphokinase: folK (ABZJ_00622), ABZJ_02494.
Step 9: From the product of step 7: 6-(Hydroxymethyl)-7,8-dihydropterin => Dihydropteroate. 6-(Hydroxymethyl)-7,8-dihydropterin + 4-Aminobenzoate <=> Dihydropteroate + H2O (R03066, EC 2.5.1.15). Catalysed by dihydropteroate synthase: folP (ABZJ_03109).
Step 10: From the product of step 8: 6-Hydroxymethyl-7,8-dihydropterin diphosphate => Dihydropteroate. 6-Hydroxymethyl-7,8-dihydropterin diphosphate + 4-Aminobenzoate <=> Diphosphate + Dihydropteroate (R03067, EC 2.5.1.15). Catalysed by dihydropteroate synthase: folP.
Step 11: Dihydropteroate => Dihydrofolate. ATP + Dihydropteroate + L-Glutamate <=> ADP + Orthophosphate + Dihydrofolate (R02237, EC 6.3.2.12, 6.3.2.17). Catalysed by dihydrofolate synthase / folylpolyglutamate synthase: ABZJ_03298.
Step 12: Dihydrofolate <=> Tetrahydrofolate. Tetrahydrofolate + NAD+ <=> Dihydrofolate + NADH + H+ (R00936, EC 1.5.1.3). Catalysed by dihydrofolate reductase: ABZJ_00498. Alternatively: Tetrahydrofolate + NADP+ <=> Dihydrofolate + NADPH + H+ (R00939, EC 1.5.1.3). Catalysed by dihydrofolate reductase: ABZJ_00498.

Pyrimidine ribonucleotide biosynthesis, UMP => UDP/UTP,CDP/CTP (module M00052, complete in this genome):
Step 1: UMP <=> UDP. ATP + UMP <=> ADP + UDP (R00158, EC 2.7.4.22). Catalysed by uridylate kinase: ABZJ_02278.
Step 2: UDP <=> UTP. ATP + UDP <=> ADP + UTP (R00156, EC 2.7.4.6). Catalysed by nucleoside-diphosphate kinase: ABZJ_00539.
Step 3: UTP => CTP. ATP + UTP + Ammonia <=> ADP + Orthophosphate + CTP (R00571, EC 6.3.4.2). Catalysed by CTP synthase: ABZJ_02190. Alternatively: ATP + UTP + L-Glutamine + H2O <=> ADP + Orthophosphate + CTP + L-Glutamate (R00573, EC 6.3.4.2). Catalysed by CTP synthase: ABZJ_02190.
Step 4: CTP <=> CDP. ATP + CDP <=> ADP + CTP (R00570, EC 2.7.4.6). Catalysed by nucleoside-diphosphate kinase: ABZJ_00539.

Coenzyme A biosynthesis, pantothenate => CoA (module M00120, complete in this genome):
Step 1: Pantothenate => D-4'-Phosphopantothenate. ATP + Pantothenate <=> ADP + D-4'-Phosphopantothenate (R03018, EC 2.7.1.33). Catalysed by type III pantothenate kinase: ABZJ_00794.
Step 2: D-4'-Phosphopantothenate => (R)-4'-Phosphopantothenoyl-L-cysteine. CTP + D-4'-Phosphopantothenate + L-Cysteine <=> CMP + Diphosphate + (R)-4'-Phosphopantothenoyl-L-cysteine (R04231, EC 6.3.2.5). Catalysed by phosphopantothenoylcysteine decarboxylase / phosphopantothenate---cysteine ligase: coaBC (ABZJ_03353).
Step 3: (R)-4'-Phosphopantothenoyl-L-cysteine => Pantetheine 4'-phosphate. (R)-4'-Phosphopantothenoyl-L-cysteine <=> Pantetheine 4'-phosphate + CO2 (R03269, EC 4.1.1.36). Catalysed by phosphopantothenoylcysteine decarboxylase / phosphopantothenate---cysteine ligase: coaBC.
Step 4: Pantetheine 4'-phosphate => Dephospho-CoA. ATP + Pantetheine 4'-phosphate <=> Diphosphate + Dephospho-CoA (R03035, EC 2.7.7.3). Catalysed by pantetheine-phosphate adenylyltransferase: ABZJ_00839.
Step 5: Dephospho-CoA => CoA. ATP + Dephospho-CoA <=> ADP + CoA (R00130, EC 2.7.1.24). Catalysed by dephospho-CoA kinase: ABZJ_00370.

Biotin biosynthesis, pimeloyl-ACP/CoA => biotin (module M00123, complete in this genome):
Step 1: Pimeloyl-[acyl-carrier protein] => 8-Amino-7-oxononanoate. Pimeloyl-[acyl-carrier protein] + L-Alanine <=> 8-Amino-7-oxononanoate + Acyl-carrier protein + CO2 (R10124, EC 2.3.1.47). Catalysed by 8-amino-7-oxononanoate synthase: ABZJ_00807.
Step 2: New starting compound: Pimeloyl-CoA => 8-Amino-7-oxononanoate. Pimeloyl-CoA + L-Alanine <=> 8-Amino-7-oxononanoate + CoA + CO2 (R03210, EC 2.3.1.47). Catalysed by 8-amino-7-oxononanoate synthase: ABZJ_00807.
Step 3: 8-Amino-7-oxononanoate => 7,8-Diaminononanoate. S-Adenosyl-L-methionine + 8-Amino-7-oxononanoate <=> S-Adenosyl-4-methylthio-2-oxobutanoate + 7,8-Diaminononanoate (R03231, EC 2.6.1.62). Catalysed by adenosylmethionine---8-amino-7-oxononanoate aminotransferase: ABZJ_00806.
Step 4: 7,8-Diaminononanoate => Dethiobiotin. ATP + 7,8-Diaminononanoate + CO2 <=> ADP + Orthophosphate + Dethiobiotin (R03182, EC 6.3.3.3). Catalysed by dethiobiotin synthetase: bioD (ABZJ_00809).
Step 5: Dethiobiotin => Biotin. Dethiobiotin + Sulfur donor + 2 S-Adenosyl-L-methionine + 2 e- + 2 H+ <=> Biotin + 2 L-Methionine + 2 5'-Deoxyadenosine (R01078, EC 2.8.1.6). Catalysed by biotin synthase: ABZJ_01716.

Adenine ribonucleotide biosynthesis, IMP => ADP,ATP (module M00049, complete in this genome):
Step 1: IMP => N6-(1,2-Dicarboxyethyl)-AMP. GTP + IMP + L-Aspartate <=> GDP + Orthophosphate + N6-(1,2-Dicarboxyethyl)-AMP (R01135, EC 6.3.4.4). Catalysed by adenylosuccinate synthase: ABZJ_01316.
Step 2: N6-(1,2-Dicarboxyethyl)-AMP => AMP. N6-(1,2-Dicarboxyethyl)-AMP <=> Fumarate + AMP (R01083, EC 4.3.2.2). Catalysed by adenylosuccinate lyase: ABZJ_02895.
Step 3: AMP => ADP. ATP + AMP <=> 2 ADP (R00127, EC 2.7.4.3). Catalysed by adenylate kinase: ABZJ_01128.
Step 4: ADP => ATP. ATP + NDP <=> ADP + Nucleoside triphosphate (R00331, EC 2.7.4.6). Catalysed by nucleoside-diphosphate kinase: ABZJ_00539.

Lipoic acid biosynthesis, plants and bacteria, octanoyl-ACP => dihydrolipoyl-E2/H (module M00881, complete in this genome):
Step 1: Octanoyl-[acp] => [Lipoyl-carrier protein E2]-N6-octanoyl-L-lysine. Octanoyl-[acp] + Lipoyl-carrier protein E2 <=> [Lipoyl-carrier protein E2]-N6-octanoyl-L-lysine + Acyl-carrier protein (R12427, EC 2.3.1.181). Catalysed by lipoyl(octanoyl) transferase: lipB (ABZJ_03150).
Step 2: [Lipoyl-carrier protein E2]-N6-octanoyl-L-lysine => Enzyme N6-(dihydrolipoyl)lysine. [Lipoyl-carrier protein E2]-N6-octanoyl-L-lysine + [Fe-S] cluster scaffold protein carrying a [4Fe-4S]2+ cluster + 2 S-Adenosyl-L-methionine + 2 Reduced [2Fe-2S] ferredoxin + 8 H+ <=> Enzyme N6-(dihydrolipoyl)lysine + [Fe-S] cluster scaffold protein + 2 Hydrogen sulfide + 4 Fe2+ + 2 L-Methionine + 2 5'-Deoxyadenosine + 2 Oxidized [2Fe-2S] ferredoxin (R12423, EC 2.8.1.8). Catalysed by lipoyl synthase: lipA (ABZJ_01899), lipA (ABZJ_02725).
Step 3: From the substrate of step 1: Octanoyl-[acp] => [Glycine cleavage system H]-N6-octanoyl-L-lysine. Octanoyl-[acp] + Glycine cleavage system H <=> [Glycine cleavage system H]-N6-octanoyl-L-lysine + Acyl-carrier protein (R12428, EC 2.3.1.181). Catalysed by lipoyl(octanoyl) transferase: lipB.
Step 4: [Glycine cleavage system H]-N6-octanoyl-L-lysine => Dihydrolipoylprotein. [Glycine cleavage system H]-N6-octanoyl-L-lysine + [Fe-S] cluster scaffold protein carrying a [4Fe-4S]2+ cluster + 2 S-Adenosyl-L-methionine + 2 Reduced [2Fe-2S] ferredoxin + 8 H+ <=> Dihydrolipoylprotein + [Fe-S] cluster scaffold protein + 2 Hydrogen sulfide + 4 Fe2+ + 2 L-Methionine + 2 5'-Deoxyadenosine + 2 Oxidized [2Fe-2S] ferredoxin (R12424, EC 2.8.1.8). Catalysed by lipoyl synthase: lipA.

Glutathione biosynthesis, glutamate => glutathione (module M00118, complete in this genome):
Step 1: L-Glutamate => gamma-L-Glutamyl-L-cysteine. ATP + L-Glutamate + L-Cysteine <=> ADP + Orthophosphate + gamma-L-Glutamyl-L-cysteine (R00894, EC 6.3.2.2). Catalysed by glutamate---cysteine ligase: ABZJ_03756.
Step 2: gamma-L-Glutamyl-L-cysteine => Glutathione. ATP + gamma-L-Glutamyl-L-cysteine + Glycine <=> ADP + Orthophosphate + Glutathione (R00497, EC 6.3.2.3). Catalysed by glutathione synthase: ABZJ_03727.

Riboflavin biosynthesis, plants and bacteria, GTP => riboflavin/FMN/FAD (module M00125, partly present):
Step 1: GTP => 2,5-Diamino-6-(5-phospho-D-ribosylamino)pyrimidin-4(3H)-one. GTP + 4 H2O <=> Formate + 2,5-Diamino-6-(5-phospho-D-ribosylamino)pyrimidin-4(3H)-one + 2 Orthophosphate (R00425, EC 3.5.4.25). Catalysed by GTP cyclohydrolase II: ribA (ABZJ_03490); 3,4-dihydroxy 2-butanone 4-phosphate synthase / GTP cyclohydrolase II: ABZJ_03778.
Step 2: 2,5-Diamino-6-(5-phospho-D-ribosylamino)pyrimidin-4(3H)-one => 5-Amino-6-(5'-phosphoribosylamino)uracil. 2,5-Diamino-6-(5-phospho-D-ribosylamino)pyrimidin-4(3H)-one + H2O <=> 5-Amino-6-(5'-phosphoribosylamino)uracil + Ammonia (R03459, EC 3.5.4.26). Catalysed by diaminohydroxyphosphoribosylaminopyrimidine deaminase / 5-amino-6-(5-phosphoribosylamino)uracil reductase: ribD (ABZJ_00273).
Step 3: 5-Amino-6-(5'-phosphoribosylamino)uracil => 5-Amino-6-(5'-phospho-D-ribitylamino)uracil. 5-Amino-6-(5'-phospho-D-ribitylamino)uracil + NADP+ <=> 5-Amino-6-(5'-phosphoribosylamino)uracil + NADPH + H+ (R03458, EC 1.1.1.193). Catalysed by diaminohydroxyphosphoribosylaminopyrimidine deaminase / 5-amino-6-(5-phosphoribosylamino)uracil reductase: ribD.
Step 4: 5-Amino-6-(5'-phospho-D-ribitylamino)uracil => 5-Amino-6-(1-D-ribitylamino)uracil. Reaction R07280. No gene is listed for this step.
Step 5: New starting compound: D-Ribulose 5-phosphate => L-3,4-Dihydroxybutan-2-one 4-phosphate. D-Ribulose 5-phosphate <=> L-3,4-Dihydroxybutan-2-one 4-phosphate + Formate (R07281, EC 4.1.99.12). Catalysed by 3,4-dihydroxy 2-butanone 4-phosphate synthase: ribB (ABZJ_00823); 3,4-dihydroxy 2-butanone 4-phosphate synthase / GTP cyclohydrolase II: ABZJ_03778.
Step 6: 5-Amino-6-(1-D-ribitylamino)uracil + L-3,4-Dihydroxybutan-2-one 4-phosphate => 6,7-Dimethyl-8-(D-ribityl)lumazine. 5-Amino-6-(1-D-ribitylamino)uracil + L-3,4-Dihydroxybutan-2-one 4-phosphate <=> 6,7-Dimethyl-8-(D-ribityl)lumazine + 2 H2O + Orthophosphate (R04457, EC 2.5.1.78). Catalysed by 6,7-dimethyl-8-ribityllumazine synthase: ABZJ_03779.
Step 7: 6,7-Dimethyl-8-(D-ribityl)lumazine => Riboflavin. 2 6,7-Dimethyl-8-(D-ribityl)lumazine <=> Riboflavin + 5-Amino-6-(1-D-ribitylamino)uracil (R00066, EC 2.5.1.9). Catalysed by riboflavin synthase: ABZJ_00275.
Step 8: Riboflavin => FMN. ATP + Riboflavin <=> ADP + FMN (R00549, EC 2.7.1.26). Catalysed by riboflavin kinase / FMN adenylyltransferase: ABZJ_00045.
Step 9: FMN => FAD. ATP + FMN <=> Diphosphate + FAD (R00161, EC 2.7.7.2). Catalysed by riboflavin kinase / FMN adenylyltransferase: ABZJ_00045.

Ubiquinone biosynthesis, prokaryotes, chorismate (+ polyprenyl-PP) => ubiquinol (module M00117, partly present):
Step 1: Chorismate <=> 4-Hydroxybenzoate. 4-Hydroxybenzoate + Pyruvate <=> Chorismate (R01302, EC 4.1.3.40). Catalysed by chorismate lyase: ABZJ_02742.
Step 2: 4-Hydroxybenzoate + all-trans-Polyprenyl diphosphate => 4-Hydroxy-3-polyprenylbenzoate. all-trans-Polyprenyl diphosphate + 4-Hydroxybenzoate <=> 4-Hydroxy-3-polyprenylbenzoate + Diphosphate (R05000, EC 2.5.1.39). Catalysed by 4-hydroxybenzoate polyprenyltransferase: ABZJ_02741.
Step 3: 4-Hydroxy-3-polyprenylbenzoate => 2-Polyprenylphenol. Reaction R04985. No gene is listed for this step.
Step 4: 2-Polyprenylphenol => 2-Polyprenyl-6-hydroxyphenol. 2-Polyprenylphenol + NADPH + H+ + Oxygen <=> 2-Polyprenyl-6-hydroxyphenol + NADP+ + H2O (R08768, EC 1.14.13.240). Catalysed by 2-polyprenylphenol 6-hydroxylase: ABZJ_01228.
Step 5: 2-Polyprenyl-6-hydroxyphenol => 2-Polyprenyl-6-methoxyphenol. 2-Polyprenyl-6-hydroxyphenol + S-Adenosyl-L-methionine <=> 2-Polyprenyl-6-methoxyphenol + S-Adenosyl-L-homocysteine (R08769, EC 2.1.1.222). Catalysed by 2-polyprenyl-6-hydroxyphenyl methylase / 3-demethylubiquinone-9 3-methyltransferase: ABZJ_00059.
Step 6: 2-Polyprenyl-6-methoxyphenol => 2-Methoxy-6-all-trans-polyprenyl-1,4-benzoquinol. 2-Polyprenyl-6-methoxyphenol + Oxygen <=> 2-Methoxy-6-all-trans-polyprenyl-1,4-benzoquinol + H2O (R12658, EC 1.14.13.-). Catalysed by 2-octaprenyl-6-methoxyphenol hydroxylase: ABZJ_01227.
Step 7: 2-Methoxy-6-all-trans-polyprenyl-1,4-benzoquinol => 5-Methoxy-2-methyl-3-(all-trans-polyprenyl)benzene-1,4-diol. S-Adenosyl-L-methionine + 2-Methoxy-6-all-trans-polyprenyl-1,4-benzoquinol <=> S-Adenosyl-L-homocysteine + 5-Methoxy-2-methyl-3-(all-trans-polyprenyl)benzene-1,4-diol (R09737, EC 2.1.1.201). Catalysed by demethylmenaquinone methyltransferase / 2-methoxy-6-polyprenyl-1,4-benzoquinol methylase: ubiE (ABZJ_00391).
